Cell wall biosynthesis in Streptococcus pneumoniae GA47360
Subsystem of AGORA2 Streptococcus pneumoniae GA47360, a genome-scale metabolic model of Streptococcus pneumoniae GA47360, version 2.01. It holds 52 reactions and 21 genes.

1. CDP-glycerol polyglycerophosphate glycerophosphotransferase
   N-Acetyl-beta-D-mannosaminyl-1,4-N-acetyl-D- glucosaminyldiphosphoundecaprenol + 45 CDPglycerol ⇌ 45 CMP + 45 H+ + Prenol-45n teichoic acid  (cytosol)

2. D-alanine-polyphosphoribitol ligase
   45 D-alanine + 45 ATP + Prenol-45n teichoic acid → 45 AMP + 45 H2O + 45 Diphosphate + Prenol-45n teichoic acid-alanine substituted  (cytosol)
   Genes: SPAR92_RS13850 and SPAR92_RS13840 and SPAR92_RS13845 and SPAR92_RS13835

3. Teichoic acid D-alanine substituted export
   Peptidoglycan polymer (n-1 subunits) + Prenol-45n teichoic acid-alanine substituted ⇌ glycerol teichoic acid (n=45), linked, D-ala substituted + Undecaprenyl phosphate  (cytosol)

4. UDP-N-acetylglucosamine:undecaprenylphosphate N-acetylglucosamine -1-phosphate transferase, EC 2.7.8.33
   UDP-N-acetyl-alpha-D-glucosamine(2-) + Undecaprenyl phosphate → UMP + Undecaprenyl diphospho N-acetyl-glucosamine  (cytosol)

5. Minor teichoic acid synthesis (n=30)
   H2O + 30 UDP-N-acetyl-D-galactosamine(2-) + 30 UDPglucose ⇌ minor teichoic acid (acetylgalactosamine glucose phosphate, n=30) + 30 UDP + 30 UMP  (cytosol)

6. phospho-N-acetylmuramoyl-pentapeptide-transferase (gamma-glutamate), EC 2.7.8.13
   UDP-N-acetylmuramoyl-L-alanyl-gamma-D-glutamyl-L-lysyl-D-alanyl-D-alanine + Undecaprenyl phosphate → Undecaprenyl-diphospho-N-acetylmuramoyl-L-alanyl-gamma-D-glutamyl-L-lysyl-D-alanyl-D-alanine + UMP  (cytosol)
   Genes: SPAR92_RS04925

7. UDP-N-acetylglucosamine-N-acetylmuramyl-(pentapeptide)pyrophosphoryl-undecaprenol N-acetylglucosamine transferase, EC 2.4.1.227
   Undecaprenyl-diphospho-N-acetylmuramoyl-L-alanyl-gamma-D-glutamyl-L-lysyl-D-alanyl-D-alanine + UDP-N-acetyl-alpha-D-glucosamine(2-) → H+ + Undecaprenyl-diphospho-N-acetylmuramoyl-(N-acetylglucosamine)-L-alanyl-gamma-D-glutamyl-L-lysyl-D-alanyl-D-alanine + UDP  (cytosol)
   Genes: SPAR92_RS06525

8. glutamine synthetase (uaaGgla), EC 6.3.1.2
   ATP + Ammonium + Undecaprenyl-diphospho-N-acetylmuramoyl-(N-acetylglucosamine)-L-alanyl-gamma-D-glutamyl-L-lysyl-D-alanyl-D-alanine → ADP + H+ + phosphate + Undecaprenyl-diphospho-N-acetylmuramoyl-(N-acetylglucosamine)-L-alanyl-D-isoglutaminyl-L-lysyl-D-alanyl-D-alanine  (cytosol)
   Genes: SPAR92_RS05695

9. phospho-N-acetylmuramoyl-pentapeptide-transferase (meso-2,6-diaminopimelate), EC 2.7.8.13
   Undecaprenyl phosphate + UDP-N-acetylmuramoyl-L-alanyl-D-glutamyl-meso-2,6-diaminopimeloyl-D-alanyl-D-alanine → Undecaprenyl-diphospho-N-acetylmuramoyl-L-alanyl-D-glutamyl-meso-2,6-diaminopimeloyl-D-alanyl-D-alanine + UMP  (cytosol)
   Genes: SPAR92_RS04925

10. UDP-N-acetylglucosamine-N-acetylmuramyl-(pentapeptide)pyrophosphoryl-undecaprenol N-acetylglucosamine transferase, EC 2.4.1.227
   UDP-N-acetyl-alpha-D-glucosamine(2-) + Undecaprenyl-diphospho-N-acetylmuramoyl-L-alanyl-D-glutamyl-meso-2,6-diaminopimeloyl-D-alanyl-D-alanine → H+ + Undecaprenyl-diphospho-N-acetylmuramoyl-(N-acetylglucosamine)-L-ala-D-glu-meso-2,6-diaminopimeloyl-D-ala-D-ala + UDP  (cytosol)
   Genes: SPAR92_RS06525

11. glutamine synthetase (uaagmda), EC 6.3.1.2
   ATP + Ammonium + Undecaprenyl-diphospho-N-acetylmuramoyl-(N-acetylglucosamine)-L-ala-D-glu-meso-2,6-diaminopimeloyl-D-ala-D-ala → ADP + H+ + phosphate + Undecaprenyl-diphospho-N-acetylmuramoyl-(N-acetylglucosamine)-L-alanyl-D-glutaminyl-meso-2,6-diaminopimeloyl-D-alanyl-D-alanine  (cytosol)
   Genes: SPAR92_RS05695

12. Peptidoglycan subunit synthesis
   Peptidoglycan polymer (n-1 subunits) + H+ + Undecaprenyl-diphospho-N-acetylmuramoyl-(N-acetylglucosamine)-L-ala-D-glu-meso-2,6-diaminopimeloyl-D-ala-D-ala → Peptidoglycan polymer (n subunits) + CO2 + Undecaprenyl diphosphate  (cytosol)
   Genes: SPAR92_RS13460 or SPAR92_RS12925 or SPAR92_RS05060

13. undecaprenyl-diphosphatase, EC 3.6.1.27
   H2O + Undecaprenyl diphosphate → H+ + phosphate + Undecaprenyl phosphate  (cytosol)
   Genes: SPAR92_RS05490

14. Teichoic acid glucose substituted export
   Peptidoglycan polymer (n-1 subunits) + Prenol-45n teichoic acid-glucose substituted ⇌ glycerol teichoic acid (n=45), linked, glucose substituted + Undecaprenyl phosphate  (cytosol)

15. Teichoic acid unsubstituted export
   Peptidoglycan polymer (n-1 subunits) + Prenol-45n teichoic acid ⇌ glycerol teichoic acid (n=45), linked, unsubstituted + Undecaprenyl phosphate  (cytosol)

16. Polyglycerol-phosphate alpha-glucosyltransferase
   Prenol-45n teichoic acid + 45 UDPglucose ⇌ 45 H+ + Prenol-45n teichoic acid-glucose substituted + 45 UDP  (cytosol)

17. glucosamine-1-phosphate N-acetyltransferase, EC 2.3.1.157
   Acetyl-CoA + D-Glucosamine 1-phosphate → N-Acetyl-D-glucosamine 1-phosphate + CoA + H+  (cytosol)
   Genes: 760833.3.972_5_4.peg

18. glutamine synthetase (uaaAgld), EC 6.3.1.2
   ATP + Ammonium + Undecaprenyl-diphospho-N-acetylmuramoyl-(N-acetylglucosamine)-L-alanyl-D-glutamyl-L-lysyl-D-alanyl-D-alanine → ADP + H+ + phosphate + Undecaprenyl-diphospho-N-acetylmuramoyl-(N-acetylglucosamine)-L-alanyl-D-glutaminyl-L-lysyl-D-alanyl-D-alanine  (cytosol)
   Genes: SPAR92_RS05695

19. Hexadecanoyl(palmitoyl)-glycerol-3-phosphate O-acyltransferase
   Glycerol 3-phosphate + fa6coa,Iso-C16:0 CoA Isohexadecanoyl-CoA ⇌ 1-hexadecanoyl-sn-glycerol 3-phosphate + CoA  (cytosol)
   Genes: SPAR92_RS03535 and SPAR92_RS07295

20. isoheptadecanoyl-UDP-glucosyltransferase (monoglucosyl)
   1,2-Diisoheptadecanoyl-sn-glycerol + UDPglucose ⇌ H+ + Monoglucosyl-1,2 diisoheptadecanoylglycerol + UDP  (cytosol)

21. isoheptadecanoyl-UDP-glucosyltransferase (diglucosyl)
   Monoglucosyl-1,2 diisoheptadecanoylglycerol + UDPglucose ⇌ Diglucosyl-1,2 diisoheptadecanoylglycerol + H+ + UDP  (cytosol)

22. isoheptadecanoyl-lipoteichoic acid synthesis (n=24), linked, unsubstituted, EC 2.7.8.12
   24 CDPglycerol + Diglucosyl-1,2 diisoheptadecanoylglycerol ⇌ 24 CMP + 24 H+ + Isoheptadecanoyllipoteichoic acid (n=24), linked, unsubstituted  (cytosol)

23. Isoheptadecanoyl-lipoteichoic acid synthesis n=24 linked glucose substituted
   Isoheptadecanoyllipoteichoic acid (n=24), linked, unsubstituted + 24 UDPglucose ⇌ 24 H+ + Isoheptadecanoyllipoteichoic acid (n=24), linked, glucose substituted + 24 UDP  (cytosol)

24. Isoheptadecanoyl-lipoteichoic acid synthesis n=24 unlinked D-alanine substituted
   24 D-alanine + 24 ATP + Isoheptadecanoyllipoteichoic acid (n=24), linked, unsubstituted → 24 AMP + 24 H2O + Isoheptadecanoyllipoteichoic acid (n=24), linked, D-alanine substituted + 24 Diphosphate  (cytosol)
   Genes: SPAR92_RS13835

25. isoheptadecanoyl-lipoteichoic acid synthesis (n=24), linked, N-acetylglucosamine substituted, EC 2.7.8.-
   Isoheptadecanoyllipoteichoic acid (n=24), linked, unsubstituted + 24 UDP-N-acetyl-alpha-D-glucosamine(2-) ⇌ 24 H+ + Isoheptadecanoyllipoteichoic acid (n=24), linked, N-acetyl-D-glucosamine + 24 UDP  (cytosol)

26. phosphoglucosamine mutase, EC 5.4.2.10
   D-Glucosamine 1-phosphate ⇌ D-Glucosamine 6-phosphate  (cytosol)
   Genes: 760833.3.1519_3.peg

27. Stearoyl-glycerol-3-phosphate O-acyltransferase
   Glycerol 3-phosphate + Stearoyl-CoA (n-C18:0CoA) → 1-octadecanoyl-sn-glycerol 3-phosphate + CoA  (cytosol)
   Genes: SPAR92_RS07295 and SPAR92_RS03535

28. Stearoyl-UDP-glucosyltransferase monoglucosyl
   1,2-Diacyl-sn-glycerol (dioctadecanoyl, n-C18:0) + UDPglucose → H+ + Monoglucosyl-1,2 distearoylglycerol + UDP  (cytosol)

29. Stearoyl-UDP-glucosyltransferase diglucosyl
   Monoglucosyl-1,2 distearoylglycerol + UDPglucose → Diglucosyl-1,2 distearoylglycerol + H+ + UDP  (cytosol)

30. stearoyl-lipoteichoic acid synthesis (n=24), linked, unsubstituted, EC 2.7.8.12
   24 CDPglycerol + Diglucosyl-1,2 distearoylglycerol ⇌ 24 CMP + 24 H+ + Stearoyllipoteichoic acid (n=24), linked, unsubstituted  (cytosol)

31. Stearoyl-lipoteichoic acsd synthesis n=24 linked glucose substituted
   Stearoyllipoteichoic acid (n=24), linked, unsubstituted + 24 UDPglucose ⇌ 24 H+ + Stearoyllipoteichoic acid (n=24), linked, glucose substituted + 24 UDP  (cytosol)

32. Stearoyl-lipoteichoic acid synthesis n=24 unlinked D-alanine substituted
   24 D-alanine + 24 ATP + Stearoyllipoteichoic acid (n=24), linked, unsubstituted → 24 AMP + 24 H2O + 24 Diphosphate + Stearoyllipoteichoic acid (n=24), linked, D-alanine substituted  (cytosol)
   Genes: SPAR92_RS13835

33. stearoyl-lipoteichoic acid synthesis (n=24), linked, N-acetylglucosamine substituted, EC 2.7.8.-
   Stearoyllipoteichoic acid (n=24), linked, unsubstituted + 24 UDP-N-acetyl-alpha-D-glucosamine(2-) ⇌ 24 H+ + Stearoyllipoteichoic acid (n=24), linked, N-acetyl-D-glucosamine + 24 UDP  (cytosol)

34. Tetradecanoyl-CoA(myristoyl)-glycerol-3-phosphate O-acyltransferase
   Glycerol 3-phosphate + Tetradecanoyl-CoA (n-C14:0CoA) ⇌ 1-tetradecanoyl-sn-glycerol 3-phosphate + CoA  (cytosol)
   Genes: SPAR92_RS07295 and SPAR92_RS03535

35. DTDP-4-Dehydrorhamnose 3, 5-Epimerase, EC 5.1.3.13
   dTDP-4-dehydro-6-deoxy-alpha-D-glucose(2-) → dTDP-4-dehydro-6-deoxy-L-mannose(2-)  (cytosol)
   Genes: SPAR92_RS05020

36. anteisoheptadecanoyl-lipoteichoic acid synthesis (n=24), linked, unsubstituted, EC 2.7.8.12
   24 CDPglycerol + Diglucosyl-1,2 dianteisoheptadecanoylglycerol ⇌ Anteisoheptadecanoyllipoteichoic acid (n=24), linked, unsubstituted + 24 CMP + 24 H+  (cytosol)

37. Anteisoheptadecanoyl-lipoteichoic acid synthesis n=24 linked glucose substituted
   Anteisoheptadecanoyllipoteichoic acid (n=24), linked, unsubstituted + 24 UDPglucose ⇌ Anteisoheptadecanoyllipoteichoic acid (n=24), linked, glucose substituted + 24 H+ + 24 UDP  (cytosol)

38. Anteisoheptadecanoyl-lipoteichoic acid synthesis n=24 unlinked D-alanine substituted
   Anteisoheptadecanoyllipoteichoic acid (n=24), linked, unsubstituted + 24 D-alanine + 24 ATP → Anteisoheptadecanoyllipoteichoic acid (n=24), linked, D-alanine substituted + 24 AMP + 24 H2O + 24 Diphosphate  (cytosol)
   Genes: SPAR92_RS13835

39. anteisoheptadecanoyl-lipoteichoic acid synthesis (n=24), linked, N-acetylglucosamine substituted, EC 2.7.8.-
   Anteisoheptadecanoyllipoteichoic acid (n=24), linked, unsubstituted + 24 UDP-N-acetyl-alpha-D-glucosamine(2-) ⇌ Anteisoheptadecanoyllipoteichoic acid (n=24), linked, N-acetyl-D-glucosamine + 24 H+ + 24 UDP  (cytosol)

40. Myristoyl-lipoteichoic acid synthesis n=24 unlinked D-alanine substituted
   24 D-alanine + 24 ATP + Myristoyllipoteichoic acid (n=24), linked, unsubstituted → 24 AMP + 24 H2O + Myristoyllipoteichoic acid (n=24), linked, D-alanine substituted + 24 Diphosphate  (cytosol)
   Genes: SPAR92_RS13835

41. Palmitoyl-lipoteichoic acid synthesis n=24 unlinked D-alanine substituted
   24 D-alanine + 24 ATP + Palmitoyllipoteichoic acid (n=24), linked, unsubstituted → 24 AMP + 24 H2O + Palmitoyllipoteichoic acid (n=24), linked, D-alanine substituted + 24 Diphosphate  (cytosol)
   Genes: SPAR92_RS13835

42. Anteisopentadecanoyl-lipoteichoic acid synthesis n=24 unlinked D-alanine substituted
   Anteisopentadecanoyllipoteichoic acid (n=24), linked, unsubstituted + 24 D-alanine + 24 ATP → Anteisopentadecanoyllipoteichoic acid (n=24), linked, D-alanine substituted + 24 AMP + 24 H2O + 24 Diphosphate  (cytosol)
   Genes: SPAR92_RS13835

43. Isotetradecanoyl-lipoteichoic acid synthesis n=24 unlinked D-alanine substituted
   24 D-alanine + 24 ATP + Isotetradecanoyllipoteichoic acid (n=24), linked, unsubstituted → 24 AMP + 24 H2O + Isotetradecanoyllipoteichoic acid (n=24), linked, D-alanine substituted + 24 Diphosphate  (cytosol)
   Genes: SPAR92_RS13835

44. Isopentadecanoyl-lipoteichoic acid synthesis n=24 unlinked D-alanine substituted
   24 D-alanine + 24 ATP + Isopentadecanoyllipoteichoic acid (n=24), linked, unsubstituted → 24 AMP + 24 H2O + Isopentadecanoyllipoteichoic acid (n=24), linked, D-alanine substituted + 24 Diphosphate  (cytosol)
   Genes: SPAR92_RS13835

45. Isohexadecanoyl-lipoteichoic acid synthesis n=24 unlinked D-alanine substituted
   24 D-alanine + 24 ATP + Isohexadecanoyllipoteichoic acid (n=24), linked, unsubstituted → 24 AMP + 24 H2O + Isohexadecanoyllipoteichoic acid (n=24), linked, D-alanine substituted + 24 Diphosphate  (cytosol)
   Genes: SPAR92_RS13835

46. UDP-N-acetylenolpyruvoylglucosamine reductase, EC 1.1.1.158
   H+ + NADPH + UDP-N-acetyl-3-O-(1-carboxyvinyl)-D-glucosamine → NADP+ + UDP-N-acetylmuramate  (cytosol)
   Genes: SPAR92_RS09765

47. UDP-N-acetylmuramoyl-L-alanine synthetase, EC 6.3.2.8
   L-alanine + ATP + UDP-N-acetylmuramate → ADP + H+ + phosphate + UDP-N-acetylmuramoyl-L-alanine  (cytosol)
   Genes: SPAR92_RS10385

48. UDP-N-acetylmuramoyl-L-alanyl-D-glutamate synthetase, EC 6.3.2.9
   ATP + D-Glutamate + UDP-N-acetylmuramoyl-L-alanine → ADP + H+ + phosphate + UDP-N-acetylmuramoyl-L-alanyl-D-glutamate  (cytosol)
   Genes: SPAR92_RS06520

49. UDP-N-acetylmuramoyl-L-alanyl-D-glutamyl-meso-2,6-diaminopimelate synthetase, EC 6.3.2.13
   meso-2,6-Diaminoheptanedioate + ATP + UDP-N-acetylmuramoyl-L-alanyl-D-glutamate → ADP + H+ + phosphate + UDP-N-acetylmuramoyl-L-alanyl-D-gamma-glutamyl-meso-2,6-diaminopimelate  (cytosol)

50. UDP-N-acetylmuramoyl-L-alanyl-D-glutamyl-meso-2,6-diaminopimeloyl-D-alanyl-D-alanine synthetase, EC 6.3.2.15
   D-Alanyl-D-alanine + ATP + UDP-N-acetylmuramoyl-L-alanyl-D-gamma-glutamyl-meso-2,6-diaminopimelate → ADP + H+ + phosphate + UDP-N-acetylmuramoyl-L-alanyl-D-glutamyl-meso-2,6-diaminopimeloyl-D-alanyl-D-alanine  (cytosol)

51. Undecaprenyl diphosphate synthase, EC 2.5.1.31
   Farnesyl diphosphate + 8 Isopentenyl diphosphate → 8 Diphosphate + Undecaprenyl diphosphate  (cytosol)
   Genes: SPAR92_RS04590

52. URFGTT, EC 2.1.1.-
   2-Octaprenyl-6-methoxy-1,4-benzoquinone + S-Adenosyl-L-methionine → 2-Octaprenyl-3-methyl-6-methoxy-1,4-benzoquinone + S-Adenosyl-L-homocysteine + H+  (cytosol)
   Genes: 760833.3.1537_13.peg

Genes: SPAR92_RS13850, SPAR92_RS13840, SPAR92_RS13845, SPAR92_RS13835, 760833.3.972_5_4.peg, SPAR92_RS05695, SPAR92_RS03535, SPAR92_RS07295, SPAR92_RS04925, SPAR92_RS13460, SPAR92_RS12925, SPAR92_RS05060, 760833.3.1519_3.peg, SPAR92_RS05020, SPAR92_RS06525, SPAR92_RS06520, SPAR92_RS10385, SPAR92_RS09765, SPAR92_RS05490, SPAR92_RS04590, 760833.3.1537_13.peg